A KEGG organism pathway
Organism: Blochmannia endosymbiont of Camponotus (Colobopsis) obliquus 757 (Prokaryotes > Bacteria > Enterobacteria > Blochmanniella)
Projected from a reference pathway through KEGG orthologs, so not all of it need apply to this organism.

Reaction sequence 1 (genes listed for only part of it)
1) GTP => Formamidopyrimidine nucleoside triphosphate. GTP + H2O <=> Formamidopyrimidine nucleoside triphosphate (R00428, EC 3.5.4.16). Catalysed by GTP cyclohydrolase IA: folE (BOBLI757_477).
2) Formamidopyrimidine nucleoside triphosphate => 2,5-Diaminopyrimidine nucleoside triphosphate. Formamidopyrimidine nucleoside triphosphate + H2O <=> 2,5-Diaminopyrimidine nucleoside triphosphate + Formate (R05046, EC 3.5.4.16). Catalysed by GTP cyclohydrolase IA: folE.
3) 2,5-Diaminopyrimidine nucleoside triphosphate <=> 2,5-Diamino-6-(5'-triphosphoryl-3',4'-trihydroxy-2'-oxopentyl)-amino-4-oxopyrimidine (R05048, EC 3.5.4.16). Catalysed by GTP cyclohydrolase IA: folE.
4) 2,5-Diamino-6-(5'-triphosphoryl-3',4'-trihydroxy-2'-oxopentyl)-amino-4-oxopyrimidine => 7,8-Dihydroneopterin 3'-triphosphate. 7,8-Dihydroneopterin 3'-triphosphate + H2O <=> 2,5-Diamino-6-(5'-triphosphoryl-3',4'-trihydroxy-2'-oxopentyl)-amino-4-oxopyrimidine (R04639, EC 3.5.4.16). Catalysed by GTP cyclohydrolase IA: folE.
5) 7,8-Dihydroneopterin 3'-triphosphate => Dihydroneopterin phosphate. Reaction R04638. No gene is listed for this step.
6) Dihydroneopterin phosphate => 7,8-Dihydroneopterin. Reaction R04621. No gene is listed for this step.
7) 7,8-Dihydroneopterin => 6-(Hydroxymethyl)-7,8-dihydropterin. 7,8-Dihydroneopterin <=> Glycolaldehyde + 6-(Hydroxymethyl)-7,8-dihydropterin (R03504, EC 4.1.2.25). Catalysed by 7,8-dihydroneopterin aldolase/epimerase/oxygenase: folB (BOBLI757_061).
8) 6-(Hydroxymethyl)-7,8-dihydropterin => 6-Hydroxymethyl-7,8-dihydropterin diphosphate. ATP + 6-(Hydroxymethyl)-7,8-dihydropterin <=> AMP + 6-Hydroxymethyl-7,8-dihydropterin diphosphate (R03503, EC 2.7.6.3). Catalysed by 2-amino-4-hydroxy-6-hydroxymethyldihydropteridine diphosphokinase: folK (BOBLI757_152).
9) From the product of step 7: 6-(Hydroxymethyl)-7,8-dihydropterin => Dihydropteroate. 6-(Hydroxymethyl)-7,8-dihydropterin + 4-Aminobenzoate <=> Dihydropteroate + H2O (R03066, EC 2.5.1.15). Catalysed by dihydropteroate synthase: folP (BOBLI757_098).
10) From the product of step 8: 6-Hydroxymethyl-7,8-dihydropterin diphosphate => Dihydropteroate. 6-Hydroxymethyl-7,8-dihydropterin diphosphate + 4-Aminobenzoate <=> Diphosphate + Dihydropteroate (R03067, EC 2.5.1.15). Catalysed by dihydropteroate synthase: folP.
11) Dihydropteroate => Dihydrofolate. ATP + Dihydropteroate + L-Glutamate <=> ADP + Orthophosphate + Dihydrofolate (R02237, EC 6.3.2.12, 6.3.2.17). Catalysed by dihydrofolate synthase / folylpolyglutamate synthase: folC (BOBLI757_499).
12) Dihydrofolate <=> Tetrahydrofolate. Tetrahydrofolate + NAD+ <=> Dihydrofolate + NADH + H+ (R00936, EC 1.5.1.3). Catalysed by dihydrofolate reductase: folA (BOBLI757_125). Alternatively: Tetrahydrofolate + NADP+ <=> Dihydrofolate + NADPH + H+ (R00939, EC 1.5.1.3). Catalysed by dihydrofolate reductase: folA.

Further reactions
  7,8-Dihydroneopterin => 7,8-Dihydroxanthopterin. 7,8-Dihydroneopterin + Oxygen <=> 7,8-Dihydroxanthopterin + Formate + Glycolaldehyde (R11037, EC 1.13.11.81). Catalysed by 7,8-dihydroneopterin aldolase/epimerase/oxygenase: folB.
  7,8-Dihydroneopterin <=> 7,8-Dihydromonapterin (R11073, EC 5.1.99.8). Catalysed by 7,8-dihydroneopterin aldolase/epimerase/oxygenase: folB.
  Dihydrofolate <=> Folate. Dihydrofolate + NAD+ <=> Folate + NADH + H+ (R02235, EC 1.5.1.3). Catalysed by dihydrofolate reductase: folA.
  Folate => Tetrahydrofolate. Tetrahydrofolate + 2 NAD+ <=> Folate + 2 NADH + 2 H+ (R00937, EC 1.5.1.3). Catalysed by dihydrofolate reductase: folA.
  Tetrahydrofolate <=> THF-L-glutamate. ATP + Tetrahydrofolate + L-Glutamate <=> ADP + Orthophosphate + THF-L-glutamate (R00942, EC 6.3.2.17). Catalysed by dihydrofolate synthase / folylpolyglutamate synthase: folC.
  Folate => Tetrahydrofolate. Tetrahydrofolate + 2 NADP+ <=> Folate + 2 NADPH + 2 H+ (R00940, EC 1.5.1.3). Catalysed by dihydrofolate reductase: folA.
  Dihydrofolate <=> Folate. Dihydrofolate + NADP+ <=> Folate + NADPH + H+ (R02236, EC 1.5.1.3). Catalysed by dihydrofolate reductase: folA.
  7,8-Dihydrobiopterin => Tetrahydrobiopterin. Tetrahydrobiopterin + NADP+ <=> 7,8-Dihydrobiopterin + NADPH + H+ (R11765, EC 1.5.1.3). Catalysed by dihydrofolate reductase: folA.
  Chorismate => 4-Amino-4-deoxychorismate. Chorismate + L-Glutamine <=> 4-Amino-4-deoxychorismate + L-Glutamate (R01716, EC 2.6.1.85). Catalysed by para-aminobenzoate synthetase component II: pabA (BOBLI757_575); para-aminobenzoate synthetase component I: pabB (BOBLI757_448).
  4-Amino-4-deoxychorismate => 4-Aminobenzoate. 4-Amino-4-deoxychorismate <=> 4-Aminobenzoate + Pyruvate (R05553, EC 4.1.3.38). Catalysed by 4-amino-4-deoxychorismate lyase: pabC (BOBLI757_405).
  THF-polyglutamate <=> THF-polyglutamate. ATP + THF-polyglutamate(n) + L-Glutamate <=> ADP + Orthophosphate + THF-polyglutamate(n+1) (R04241, EC 6.3.2.17). Catalysed by dihydrofolate synthase / folylpolyglutamate synthase: folC.

Compounds on the reference map, across all species
GTP; Tetrahydrofolate; 5-Phospho-alpha-D-ribose 1-diphosphate; 4-Hydroxybenzoate; Chorismate; Glycolaldehyde; Dihydrobiopterin; Tetrahydrobiopterin; Dihydrofolate; Folate; 4-Aminobenzoate; Sepiapterin; Dihydropteroate; 5,6,7,8-Tetrahydromethanopterin; 6-(Hydroxymethyl)-7,8-dihydropterin; 2,5-Diamino-6-(5-phospho-D-ribosylamino)pyrimidin-4(3H)-one; Pyrimidodiazepine; 7,8-Dihydrobiopterin; THF-polyglutamate; 6-Pyruvoyltetrahydropterin; 6-Lactoyl-5,6,7,8-tetrahydropterin; 6-Hydroxymethyl-7,8-dihydropterin diphosphate; 7,8-Dihydroneopterin; 7,8-Dihydroneopterin 3'-triphosphate; Formamidopyrimidine nucleoside triphosphate; 2,5-Diaminopyrimidine nucleoside triphosphate; Molybdopterin; Dihydroneopterin phosphate; Neopterin; 7,8-Dihydromethanopterin; 2,5-Diamino-6-(5'-triphosphoryl-3',4'-trihydroxy-2'-oxopentyl)-amino-4-oxopyrimidine; Biopterin; THF-L-glutamate; 4-Amino-4-deoxychorismate; 4a-Hydroxytetrahydrobiopterin; 7-Cyano-7-carbaguanine; 7-Aminomethyl-7-carbaguanine; Molybdoenzyme molybdenum cofactor; Precursor Z; Tetrahydrosarcinapterin; Adenylated molybdopterin; Guanylyl molybdenum cofactor; 6-Carboxy-5,6,7,8-tetrahydropterin; 7-Carboxy-7-carbaguanine; L-threo-Tetrahydrobiopterin; 4-(beta-D-Ribofuranosyl)aniline 5'-phosphate; N-[(7,8-Dihydropterin-6-yl)methyl]-4-(beta-D-ribofuranosyl)aniline 5'-phosphate; 7,8-Dihydroneopterin 2'-phosphate; 7,8-Dihydroneopterin 2',3'-cyclic phosphate; 5,6,7,8-Tetrahydromonapterin; 7,8-Dihydromonapterin; 7,8-Dihydroxanthopterin; 7,8-Dihydromonapterin 3'-triphosphate; 4-(beta-D-Ribofuranosyl)phenol 5'-phosphate; (8S)-3',8-Cyclo-7,8-dihydroguanosine 5'-triphosphate; Cytidylyl molybdenum cofactor; Thio-molybdenum cofactor; 6-(1'-Hydroxy-2'-oxopropyl)-tetrahydropterin

Name of this pathway: Folate biosynthesis - Blochmannia endosymbiont of Camponotus (Colobopsis) obliquus 757
KEGG pathway ben00790
Class: Metabolism > Metabolism of cofactors and vitamins

Related pathways
  Purine metabolism; Phenylalanine, tyrosine and tryptophan biosynthesis; One carbon pool by folate; Methane metabolism
